Folate metabolism in Mycobacterium abscessus 3A 0122 S
Subsystem of AGORA2 Mycobacterium abscessus 3A 0122 S, a genome-scale metabolic model of Mycobacterium abscessus 3A 0122 S, version 2.01. It holds 24 reactions and 19 genes.
Reactions are grouped by the subsystem they have in other AGORA2 strains.

- chorismate + L-glutamine → 4-amino-4-deoxychorismate + L-glutamate in the cytoplasm. 4-amino-4-deoxychorismate synthase (EC 2.6.1.85), encoded by 1001716.3.5083_21.peg or 1001716.3.671_22.peg.
- 4-amino-4-deoxychorismate → 4-Aminobenzoate + H+ + Pyruvate in the cytoplasm. 4-aminobenzoate synthase (EC 4.1.3.38), encoded by 1001716.3.3618.peg.
- 2-Amino-4-hydroxy-6-hydroxymethyl-7,8-dihydropteridine + 4-Aminobenzoate → Dihydropteroate + H2O in the cytoplasm. dihydropteroate synthase (EC 2.5.1.15), encoded by HK02_RS23250.
- ATP + Dihydropteroate + L-glutamate → ADP + 7,8-Dihydrofolate + H+ + phosphate in the cytoplasm. dihydrofolate synthase (EC 6.3.2.12), encoded by 1001716.3.1247_11_19.peg.
- 7,8-Dihydrofolate + NADP+ ⇌ Folate + NADPH in the cytoplasm. dihydrofolate reductase (EC 1.5.1.3), encoded by HK02_RS11775.
- 7,8-Dihydrofolate + H+ + NADPH ⇌ NADP+ + 5,6,7,8-Tetrahydrofolate in the cytoplasm. Dihydrofolate Reductase (EC 1.5.1.3), encoded by 1001716.3.2784_12.peg.
- ATP + L-glutamate + 5,6,7,8-Tetrahydrofolate → ADP + H+ + phosphate + Tetrahydrofolyl-[Glu](2) in the cytoplasm. TetrahydrofolateL-glutamate gamma-ligase (ADP-forming) (EC 6.3.2.17), encoded by 1001716.3.1247_11_19.peg.
- 2-Amino-4-hydroxy-6-hydroxymethyl-7,8-dihydropteridine diphosphate + 4-Aminobenzoate → Dihydropteroate + Diphosphate in the cytoplasm. dihydropteroate synthase (EC 2.5.1.15), encoded by 1001716.3.360.peg.
- 10-Formyltetrahydrofolate + ATP + 4 L-glutamate → 10-formyltetrahydrofolate-[Glu](5) + ADP + 3 H2O + H+ + phosphate in the cytoplasm. Folylpolyglutamate Synthetase (10Fthf) (EC 6.3.2.17), encoded by HK02_RS18975 and HK02_RS18975.
- 7,8-dihydroneopterin 3-triphosphate(4-) + 3 H2O → Dihydroneopterin + 2 H+ + 3 phosphate in the cytoplasm. alkaline phosphatase (Dihydroneopterin) (EC 3.1.3.1), encoded by HK02_RS00635.
- Dihydroneopterin → 2-Amino-4-hydroxy-6-hydroxymethyl-7,8-dihydropteridine + glycolaldehyde in the cytoplasm. dihydroneopterin aldolase (EC 4.1.2.25), encoded by 1001716.3.361_7.peg.
- 2-Amino-4-hydroxy-6-hydroxymethyl-7,8-dihydropteridine + ATP → 2-Amino-4-hydroxy-6-hydroxymethyl-7,8-dihydropteridine diphosphate + AMP + H+ in the cytoplasm. 2-amino-4-hydroxy-6-hydroxymethyldihydropteridine diphosphokinase (EC 2.7.6.3), encoded by 1001716.3.362.peg.
- meso-2,6-Diaminoheptanedioate + H2O + NADP+ ⇌ H+ + L-2-Amino-6-oxopimelate + NADPH + Ammonium in the cytoplasm. Meso-diaminopimelate D-dehydrogenase (EC 1.4.1.16), encoded by 1001716.3.704.peg or 1001716.3.981.peg.
- 7,8-dihydroneopterin 3-triphosphate(4-) + H2O → Dihydroneopterin monophosphate + H+ + Diphosphate in the cytoplasm. Dihydroneopterin triphosphate pyrophosphatase (EC 3.6.1.-), no gene assigned.
- Dihydroneopterin monophosphate + H2O → Dihydroneopterin + phosphate in the cytoplasm. Dihydroneopterin monophosphate dephosphorylase (EC 3.6.1.-), no gene assigned.
- 5-formyltetrahydrofolate(2-) + ATP → ADP + 5,10-Methenyltetrahydrofolate + phosphate in the cytoplasm. 5-Formethyltetrahydrofolate Cyclo-Ligase (EC 6.3.3.2), encoded by HK02_RS21935.
- H2O + 5,10-Methenyltetrahydrofolate ⇌ 10-Formyltetrahydrofolate + H+ in the cytoplasm. Methenyltetrahydrofolate Cyclohydrolase (EC 3.5.4.9), encoded by HK02_RS08830 and HK02_RS08830.
- 10-Formyltetrahydrofolate + H2O → Formate + H+ + 5,6,7,8-Tetrahydrofolate in the cytoplasm. formyltetrahydrofolate deformylase (EC 3.5.1.10), encoded by HK02_RS20860.
- 5,10-Methylenetetrahydrofolate + NADP+ ⇌ 5,10-Methenyltetrahydrofolate + NADPH in the cytoplasm. Methylenetetrahydrofolate Dehydrogenase (NADP) (EC 1.5.1.5), encoded by HK02_RS08830 and HK02_RS08830.
- 5-Methyltetrahydrofolate + NADP+ ⇌ 2 H+ + 5,10-Methylenetetrahydrofolate + NADPH in the cytoplasm. methylenetetrahydrofolate reductase NADPH2 (EC 1.5.1.20), encoded by HK02_RS17390.
- GTP + H2O → Formamidopyrimidine nucleoside triphosphate in the cytoplasm. GTP 7, 8-8, 9-Dihydrolase (EC 3.5.4.16), encoded by HK02_RS23255.
- Formamidopyrimidine nucleoside triphosphate + H2O → 2,5-Diaminopyrimidine nucleoside triphosphate + Formate + H+ in the cytoplasm. Formamidopyrimidine Nucleoside Triphosphate 7, 8-8, 9-Dihydrolase (EC 3.5.4.16), encoded by HK02_RS23255.
- 2,5-Diaminopyrimidine nucleoside triphosphate → 2,5-Diamino-6-(5-triphosphoryl-3,4-trihydroxy-2-oxopentyl)- amino-4-oxopyrimidine in the cytoplasm. GTP 7, 8-8, 9-Dihydrolase (EC 3.5.4.16), encoded by HK02_RS23255.
- 7,8-dihydroneopterin 3-triphosphate(4-) + H2O → 2,5-Diamino-6-(5-triphosphoryl-3,4-trihydroxy-2-oxopentyl)- amino-4-oxopyrimidine in the cytoplasm. 2-Amino-4-Hydroxy-6- (Erythro-1, 2, 3-Trihydroxypropyl) Dihydropteridine Triphosphate 7, 8-8, 9-Dihydrolase (EC 3.5.4.16), encoded by HK02_RS23255.

Genes: 1001716.3.3618.peg, 1001716.3.5083_21.peg, 1001716.3.671_22.peg, HK02_RS00635, 1001716.3.704.peg, 1001716.3.981.peg, HK02_RS11775, 1001716.3.2784_12.peg, 1001716.3.1247_11_19.peg, 1001716.3.361_7.peg, HK02_RS23250, 1001716.3.360.peg, HK02_RS18975, HK02_RS21935, HK02_RS20860, 1001716.3.362.peg, HK02_RS17390, HK02_RS08830, HK02_RS23255